Lactobacillus reuteri DSM 20016 (Tjmoutinho/Lactobacillus): Pentose and glucuronate interconversions
Organism: Limosilactobacillus reuteri subsp. reuteri JCM 1112 = DSM 20016
10 reactions and 15 genes.
The model file names no subsystems; reactions are grouped by the subsystem or pathway that their identifiers have in BiGG, VMH, KEGG or MetaCyc, so a group may be only a fragment of its pathway.

1. ATP:D-ribulose 5-phosphotransferase (rxn01114_c), EC 2.7.1.16, 2.7.1.47
   ATP + D-Ribulose ⇌ ADP + H+ + D-Ribulose5-phosphate  (cytosol)
   Genes: 557436_._4_._peg_._495 or 557436_._4_._peg_._1021

2. D-xylose aldose-ketose-isomerase (rxn01044_c), EC 5.3.1.5
   Xylose ⇌ D-Lyxulose  (cytosol)
   Genes: 557436_._4_._peg_._432

3. ATP:D-xylulose 5-phosphotransferase (rxn01199_c), EC 2.7.1.17
   ATP + D-Lyxulose ⇌ ADP + H+ + D-Xylulose5-phosphate  (cytosol)
   Genes: 557436_._4_._peg_._435

4. L-ribulose-5-phosphate 4-epimerase (rxn04082_c), EC 5.1.3.4
   L-ribulose-5-phosphate ⇌ D-Xylulose5-phosphate  (cytosol)
   Genes: 557436_._4_._peg_._496

5. UTP:alpha-D-glucose-1-phosphate uridylyltransferase (rxn00213_c), EC 2.7.7.9
   UTP + Glucose-1-phosphate ⇌ PPi + UDP-glucose  (cytosol)
   Genes: 557436_._4_._peg_._382

6. L-Arabitol:NADP+ 1-oxidoreductase (rxn01291_c), EC 1.1.1.21
   NADP + L-Lyxitol ⇌ NADPH + H+ + L-Arabinose  (cytosol)
   Genes: 557436_._4_._peg_._1803 or 557436_._4_._peg_._499 or 557436_._4_._peg_._68 or 557436_._4_._peg_._951

7. L-Arabinose aldose-ketose-isomerase (rxn01292_c), EC 5.3.1.4
   L-Arabinose ⇌ L-Ribulose  (cytosol)
   Genes: 557436_._4_._peg_._497 or (557436_._4_._peg_._1591 or 557436_._4_._peg_._1593)

8. ATP:L-ribulose 5-phosphotransferase (rxn01763_c), EC 2.7.1.16
   ATP + L-Ribulose ⇌ ADP + H+ + L-ribulose-5-phosphate  (cytosol)
   Genes: 557436_._4_._peg_._495

9. L-ribulose-5-phosphate 3-epimerase (rxn02321_c), EC 5.-.-.-, 5.1.3.1, 5.1.3.22
   L-ribulose-5-phosphate ⇌ L-Xylulose 5-phosphate  (cytosol)
   Genes: 557436_._4_._peg_._1554

10. L-xylulose 1-phosphate glycolaldehyde-lyase (glycerone-phosphate-forming) (rxn01308_c), EC 4.1.2.19
   L-Xylulose 1-phosphate ⇌ Glycerone-phosphate + Glycolaldehyde  (cytosol)
   Genes: 557436_._4_._peg_._1704

Genes: 557436_._4_._peg_._435, 557436_._4_._peg_._496, 557436_._4_._peg_._495, 557436_._4_._peg_._1021, 557436_._4_._peg_._497, 557436_._4_._peg_._1591, 557436_._4_._peg_._1593, 557436_._4_._peg_._432, 557436_._4_._peg_._382, 557436_._4_._peg_._1554, 557436_._4_._peg_._1803, 557436_._4_._peg_._499, 557436_._4_._peg_._68, 557436_._4_._peg_._951, 557436_._4_._peg_._1704